One subsystem of EMBL GEMs bacterium endosymbiont of Pedicinus badii PRUG, a genome-scale metabolic model of bacterium endosymbiont of Pedicinus badii PRUG: 9 reactions and 4 genes.
The model file names no subsystems; reactions are grouped by the subsystem or pathway that their identifiers have in BiGG, VMH, KEGG or MetaCyc, so a group may be only a fragment of its pathway.

- H2O + Two linked disacharide pentapeptide and tripeptide murein units (uncrosslinked, middle of chain) -> D-Alanine + Two linked disacharide tetrapeptide and tripeptide murein units (uncrosslinked, middle of chain) in the periplasm. Murein D,D-carboxypeptidase (murein5p3p) (periplasm) (EC 3.4.16.4), no gene assigned.
- 2 Undecaprenyl-diphospho-N-acetylmuramoyl-(N-acetylglucosamine)-L-ala-D-glu-meso-2,6-diaminopimeloyl-D-ala-D-ala [cytosol] -> 2 H+ [cytosol] + 2 Undecaprenyl diphosphate [cytosol] + Two linked disacharide pentapeptide murein units (uncrosslinked, middle of chain) [periplasm]. Murein polymerizing transglycosylase, encoded by WP_080873294.1 or (WP_080872444.1 and WP_080873294.1).
- Two linked disacharide pentapeptide murein units (uncrosslinked, middle of chain) -> D-Alanine + Two disacharide linked murein units, pentapeptide crosslinked tetrapeptide (A2pm->D-ala) (middle of chain) in the periplasm. Murein crosslinking transpeptidase 1A:(A2pm->D-ala) (periplasm), encoded by WP_080872126.1 or WP_080873244.1 or WP_080873294.1.
- H2O + Two disacharide linked murein units, pentapeptide crosslinked tetrapeptide (A2pm->D-ala) (middle of chain) -> D-Alanine + Two disacharide linked murein units, tetrapeptide corsslinked tetrapeptide (A2pm->D-ala) (middle of chain) in the periplasm. Murein D,D-carboxypeptidase (murein5px4p) (periplasm) (EC 3.4.16.4), no gene assigned.
- Two linked disacharide pentapeptide murein units (uncrosslinked, middle of chain) -> D-Alanyl-D-alanine + Two disacharide linked murein units, pentapeptide corsslinked tripeptide (A2pm->A2pm) (middle of chain) in the periplasm. Murein crosslinking transpeptidase 1B:(A2pm->A2pm) (periplasm), encoded by WP_080873294.1.
- H2O + Two disacharide linked murein units, pentapeptide corsslinked tripeptide (A2pm->A2pm) (middle of chain) -> D-Alanyl-D-alanine + Two disacharide linked murein units, tripeptide crosslinked tripeptide (A2pm->A2pm) (middle of chain) in the periplasm. Murein L,D-carboxypeptidase (murein5px3p) (periplasm) (EC 3.4.17.13), no gene assigned.
- Undecaprenyl-diphospho-N-acetylmuramoyl-(N-acetylglucosamine)-L-ala-D-glu-meso-2,6-diaminopimeloyl-D-ala-D-ala [cytosol] + Two linked disacharide pentapeptide murein units (uncrosslinked, middle of chain) [periplasm] -> H+ [cytosol] + Undecaprenyl diphosphate [cytosol] + Three linked disacharide pentapeptide murein units (uncrosslinked, middle of chain) [periplasm]. Murein polymerizing transglycosylase 2 (three linked units), encoded by WP_080873294.1 or (WP_080872444.1 and WP_080873294.1).
- Three linked disacharide pentapeptide murein units (uncrosslinked, middle of chain) -> 2 D-Alanine + Three disacharide linked murein units (pentapeptide crosslinked tetrapeptide (A2pm->D-ala) tetrapeptide corsslinked tetrapeptide (A2pm->D-ala)) (middle of chain) in the periplasm. Murein crosslinking transpeptidase 1A:(A2pm->D-ala) (periplasm), encoded by WP_080872126.1 or WP_080873244.1 or WP_080873294.1.
- H2O + Three disacharide linked murein units (pentapeptide crosslinked tetrapeptide (A2pm->D-ala) tetrapeptide corsslinked tetrapeptide (A2pm->D-ala)) (middle of chain) -> D-Alanine + Three disacharide linked murein units (tetrapeptide crosslinked tetrapeptide (A2pm->D-ala) & tetrapeptide corsslinked tetrapeptide (A2pm->D-ala)) (middle of chain) in the periplasm. Murein D,D-carboxypeptidase (murein5px4px4p) (periplasm) (EC 3.4.16.4), no gene assigned.

Subsystem: Murein Biosynthesis